Shewanella_sp__S8_bc8__testmultiplegenomes_RAST_fbamodel_SEED_model (TheMEMOLab/SalmonMicrobialGenomeAtlas_SMGA): Glycerophospholipid metabolism
Organism: Shewanella sp. S8
5 reactions and 5 genes.
The model file names no subsystems; reactions are grouped by the subsystem or pathway that their identifiers have in BiGG, VMH, KEGG or MetaCyc, so a group may be only a fragment of its pathway.

1. sn-Glycero-3-phosphocholine glycerophosphohydrolase, EC 3.1.4.2, 3.1.4.46
   H2O + Glycerophosphocholine -> H+ + Glycerol-3-phosphate + Choline  (cytosol_0)
   Genes: Shewanella_sp._S8_bc8__testmultiplegenomes.RAST.CDS.1669 or Shewanella_sp._S8_bc8__testmultiplegenomes.RAST.CDS.738 or Shewanella_sp._S8_bc8__testmultiplegenomes.RAST.CDS.1530

2. sn-Glycerol-3-phosphate:NADP+ 2-oxidoreductase, EC 1.1.1.94
   NADP + Glycerol-3-phosphate <-> NADPH + H+ + Glycerone-phosphate  (cytosol_0)
   Genes: Shewanella_sp._S8_bc8__testmultiplegenomes.RAST.CDS.779

3. sn-Glycerol-3-phosphate:NAD+ 2-oxidoreductase, EC 1.1.1.8, 1.1.1.94
   NAD + Glycerol-3-phosphate <-> NADH + H+ + Glycerone-phosphate  (cytosol_0)
   Genes: Shewanella_sp._S8_bc8__testmultiplegenomes.RAST.CDS.779

4. sn-Glycerol-3-phosphate:(acceptor) 2-oxidoreductase, EC 1.1.5.3, 1.1.99.5
   FAD + H+ + Glycerol-3-phosphate <-> Glycerone-phosphate + FADH2  (cytosol_0)
   Genes: Shewanella_sp._S8_bc8__testmultiplegenomes.RAST.CDS.4407

5. sn-Glycero-3-phosphoethanolamine glycerophosphohydrolase, EC 3.1.4.2, 3.1.4.46
   H2O + Glycerophosphoethanolamine -> H+ + Glycerol-3-phosphate + Aminoethanol  (cytosol_0)
   Genes: Shewanella_sp._S8_bc8__testmultiplegenomes.RAST.CDS.1669 or Shewanella_sp._S8_bc8__testmultiplegenomes.RAST.CDS.738 or Shewanella_sp._S8_bc8__testmultiplegenomes.RAST.CDS.1530